AGORA 1.03 Gordonia terrae C-6: CoA synthesis
Organism: Gordonia terrae C-6
12 reactions and 13 genes.

- apoprotein + CoA -> acyl carrier protein + H+ + adenosine 3,5-bismonophosphate(4-) in the cytosol. acyl-carrier protein synthase (EC 2.7.8.7), encoded by g.31992.CDS.1647.
- ATP + pantetheine <-> ADP + H+ + Pantetheine 4-phosphate in the cytosol. ATP:Pantothenate 4-Phosphotransferase, encoded by g.31992.CDS.1002.
- ATP + H+ + Pantetheine 4-phosphate -> Dephospho-CoA + Diphosphate in the cytosol. Phosphopantetheine Adenylyltransferase (Ec 2.7.7.3), encoded by 1316928.3.peg.1145 or 1316928.3.peg.4206.
- ATP + Dephospho-CoA -> ADP + CoA + H+ in the cytosol. Dephospho Coenzyme A Kinase (EC 2.7.1.24), encoded by 1316928.3.peg.2024.
- 2-Dehydropantoate <-> 3-methyl-2-oxobutanoate + formaldehyde in the cytosol. 2 dehydropantoate formaldehyde lyase 3 methyl 2 oxobutanoate forming, encoded by g.31992.CDS.3502.
- 3-methyl-2-oxobutanoate + H2O + 5,10-Methylenetetrahydrofolate -> 2-Dehydropantoate + 5,6,7,8-Tetrahydrofolate in the cytosol. 3-methyl-2-oxobutanoate hydroxymethyltransferase (EC 2.1.2.11), encoded by 1316928.3.peg.682.
- 2-Dehydropantoate + H+ + NADPH <-> NADP+ + (R)-Pantoate in the cytosol. 2 dehydropantoate 2 reductase, encoded by g.31992.CDS.323.
- beta-alanine + ATP + (R)-Pantoate -> AMP + H+ + (R)-Pantothenate + Diphosphate in the cytosol. pantothenate synthase (EC 6.3.2.1), encoded by 1316928.3.peg.205.
- ATP + (R)-Pantothenate -> D-4-Phosphopantothenate + ADP + H+ in the cytosol. Pantothenate Kinase (EC 2.7.1.33), encoded by 1316928.3.peg.1374 or 1316928.3.peg.203.
- D-4-Phosphopantothenate + ATP + L-cysteine -> N-((R)-4-Phosphopantothenoyl)-L-cysteine + AMP + H+ + Diphosphate in the cytosol. Phosphopantothenate-Cysteine Ligase (EC 6.3.2, 6.3.2.5), encoded by 1316928.3.peg.504.
- N-((R)-4-Phosphopantothenoyl)-L-cysteine + H+ -> CO2 + Pantetheine 4-phosphate in the cytosol. Phosphopantothenoylcysteine Decarboxylase (EC 4.1.1.36), encoded by 1316928.3.peg.504.
- D-4-Phosphopantothenate + CTP + L-cysteine -> N-((R)-4-Phosphopantothenoyl)-L-cysteine + CMP + H+ + Diphosphate in the cytosol. (R)-4-Phosphopantothenate:L-Cysteine Ligase Ec:6.3.2.5, encoded by g.31992.CDS.37.